DNA replication - Clostridium botulinum F Langeland
KEGG pathway cbf03030
Organism: Clostridium botulinum F Langeland (Prokaryotes > Bacteria > Clostridia > Clostridium)
Projected from a reference pathway through KEGG orthologs, so not all of it need apply to this organism.
Class: Genetic Information Processing > Replication and repair

[Genes]
- CLI_0329: exonuclease, DNA polymerase III, epsilon subunit family [K02342; EC 2.7.7.7]
- dnaE (CLI_3558): DNA polymerase III, alpha subunit [K02337; EC 2.7.7.7]
- polC (CLI_2479): DNA polymerase III, alpha subunit, Gram-positive type [K03763; EC 2.7.7.7]
- dnaX (CLI_0047): DNA polymerase III, gamma and tau subunit [K02343; EC 2.7.7.7]
- CLI_0113: putative DNA polymerase III, delta prime subunit [K02341; EC 2.7.7.7]
- holA (CLI_3021): DNA polymerase III, delta subunit [K02340; EC 2.7.7.7]
- dnaN (CLI_0002): DNA polymerase III, beta subunit [K02338; EC 2.7.7.7]
- dnaB (CLI_3865): replicative DNA helicase [K02314; EC 5.6.2.3]
- dnaG (CLI_2991): DNA primase [K02316; EC 2.7.7.101]
- ssb (CLI_3872): single-strand binding protein [K03111]
- CLI_0468: single-strand binding domain protein [K03111]
- rnhA (CLI_0477): ribonuclease HI [K03469; EC 3.1.26.4]
- rnhB (CLI_2497): ribonuclease HII [K03470; EC 3.1.26.4]
- polA-2 (CLI_3068): DNA polymerase I [K02335; EC 2.7.7.7]
- ligA (CLI_3441): DNA ligase, NAD-dependent [K01972; EC 6.5.1.2]
